A KEGG organism pathway
Organism: Candidatus Pelagibacter giovannonii (Prokaryotes > Bacteria > Alphaproteobacteria > Pelagibacter)
Projected from a reference pathway through KEGG orthologs, so not all of it need apply to this organism.

[Reaction sequence 1]
Step 1: Pyruvate => (S)-2-Acetolactate. (S)-2-Acetolactate + CO2 <=> 2 Pyruvate (R00226, EC 2.2.1.6). Catalysed by acetolactate synthase I/II/III large subunit: E5R92_06365; acetolactate synthase I/III small subunit: ilvN (E5R92_06370).
Step 2: (S)-2-Acetolactate <=> 3-Hydroxy-3-methyl-2-oxobutanoic acid (R05071, EC 1.1.1.86). Catalysed by ketol-acid reductoisomerase: ilvC (E5R92_06375).
Step 3: 3-Hydroxy-3-methyl-2-oxobutanoic acid => (R)-2,3-Dihydroxy-3-methylbutanoate. (R)-2,3-Dihydroxy-3-methylbutanoate + NADP+ <=> 3-Hydroxy-3-methyl-2-oxobutanoic acid + NADPH + H+ (R04440, EC 1.1.1.86). Catalysed by ketol-acid reductoisomerase: ilvC.
* Alternative to steps 2-3: (S)-2-Acetolactate => (R)-2,3-Dihydroxy-3-methylbutanoate. (R)-2,3-Dihydroxy-3-methylbutanoate + NADP+ <=> (S)-2-Acetolactate + NADPH + H+ (R04439, EC 1.1.1.86). Catalysed by ketol-acid reductoisomerase: ilvC.
Step 4: (R)-2,3-Dihydroxy-3-methylbutanoate => 3-Methyl-2-oxobutanoic acid. (R)-2,3-Dihydroxy-3-methylbutanoate <=> 3-Methyl-2-oxobutanoic acid + H2O (R04441, EC 4.2.1.9). Catalysed by dihydroxy-acid dehydratase: ilvD (E5R92_01235).
Step 5: 3-Methyl-2-oxobutanoic acid <=> L-Valine. L-Valine + 2-Oxoglutarate <=> 3-Methyl-2-oxobutanoic acid + L-Glutamate (R01214, EC 2.6.1.42). Catalysed by branched-chain amino acid aminotransferase: E5R92_05865.
Step 6: New starting compound: 2-Oxobutanoate => (S)-2-Aceto-2-hydroxybutanoate. Pyruvate + 2-Oxobutanoate <=> (S)-2-Aceto-2-hydroxybutanoate + CO2 (R08648, EC 2.2.1.6). Catalysed by acetolactate synthase I/II/III large subunit: E5R92_06365; acetolactate synthase I/III small subunit: ilvN.
Step 7: (S)-2-Aceto-2-hydroxybutanoate <=> (R)-3-Hydroxy-3-methyl-2-oxopentanoate (R05069, EC 1.1.1.86). Catalysed by ketol-acid reductoisomerase: ilvC.
Step 8: (R)-3-Hydroxy-3-methyl-2-oxopentanoate => (R)-2,3-Dihydroxy-3-methylpentanoate. (R)-2,3-Dihydroxy-3-methylpentanoate + NADP+ <=> (R)-3-Hydroxy-3-methyl-2-oxopentanoate + NADPH + H+ (R05068, EC 1.1.1.86). Catalysed by ketol-acid reductoisomerase: ilvC.
Step 9: (R)-2,3-Dihydroxy-3-methylpentanoate => (S)-3-Methyl-2-oxopentanoic acid. (R)-2,3-Dihydroxy-3-methylpentanoate <=> (S)-3-Methyl-2-oxopentanoic acid + H2O (R05070, EC 4.2.1.9). Catalysed by dihydroxy-acid dehydratase: ilvD.
Step 10: (S)-3-Methyl-2-oxopentanoic acid <=> L-Isoleucine. L-Isoleucine + 2-Oxoglutarate <=> (S)-3-Methyl-2-oxopentanoic acid + L-Glutamate (R02199, EC 2.6.1.42). Catalysed by branched-chain amino acid aminotransferase: E5R92_05865.

[Reaction sequence 2]
Step 1: Oxaloacetate + Acetyl-CoA => Citrate. Citrate + CoA <=> Acetyl-CoA + H2O + Oxaloacetate (R00351, EC 2.3.3.5). Catalysed by 2-methylcitrate synthase: E5R92_00235.
Step 2: Citrate => Isocitrate. Citrate <=> cis-Aconitate + H2O (R01325, EC 4.2.1.3). Catalysed by aconitate hydratase: acnA (E5R92_06630). Then: Isocitrate <=> cis-Aconitate + H2O (R01900, EC 4.2.1.3). Catalysed by aconitate hydratase: acnA. Alternatively: Citrate <=> Isocitrate (R01324, EC 4.2.1.3). Catalysed by aconitate hydratase: acnA.
Step 3: Isocitrate => 2-Oxoglutarate. Isocitrate + NADP+ <=> Oxalosuccinate + NADPH + H+ (R01899, EC 1.1.1.42). Catalysed by isocitrate dehydrogenase: E5R92_02850. Then: Oxalosuccinate <=> 2-Oxoglutarate + CO2 (R00268, EC 1.1.1.42). Catalysed by isocitrate dehydrogenase: E5R92_02850. Alternatively: Isocitrate + NADP+ <=> 2-Oxoglutarate + CO2 + NADPH + H+ (R00267, EC 1.1.1.42). Catalysed by isocitrate dehydrogenase: E5R92_02850.

[Reaction sequence 3]
Step 1: L-Glutamate => N-Acetyl-L-glutamate. Acetyl-CoA + L-Glutamate <=> CoA + N-Acetyl-L-glutamate (R00259, EC 2.3.1.1). Catalysed by glutamate N-acetyltransferase / amino-acid N-acetyltransferase: argJ (E5R92_03610).
Step 2: N-Acetyl-L-glutamate => N-Acetyl-L-glutamate 5-phosphate. ATP + N-Acetyl-L-glutamate <=> ADP + N-Acetyl-L-glutamate 5-phosphate (R02649, EC 2.7.2.8). Catalysed by acetylglutamate kinase: argB (E5R92_03955).
Step 3: N-Acetyl-L-glutamate 5-phosphate => N-Acetyl-L-glutamate 5-semialdehyde. N-Acetyl-L-glutamate 5-semialdehyde + Orthophosphate + NADP+ <=> N-Acetyl-L-glutamate 5-phosphate + NADPH + H+ (R03443, EC 1.2.1.38). Catalysed by N-acetyl-gamma-glutamyl-phosphate reductase: E5R92_00905.
Step 4: N-Acetyl-L-glutamate 5-semialdehyde => N-Acetylornithine. N-Acetylornithine + 2-Oxoglutarate <=> N-Acetyl-L-glutamate 5-semialdehyde + L-Glutamate (R02283, EC 2.6.1.11). Catalysed by acetylornithine/N-succinyldiaminopimelate aminotransferase: E5R92_03665.
Step 5: N-Acetylornithine => L-Ornithine. N-Acetylornithine + H2O <=> Acetate + L-Ornithine (R00669, EC 3.5.1.16). Catalysed by acetylornithine deacetylase: argE (E5R92_06615). Alternatively: N-Acetylornithine + L-Glutamate <=> L-Ornithine + N-Acetyl-L-glutamate (R02282, EC 2.3.1.35). Catalysed by glutamate N-acetyltransferase / amino-acid N-acetyltransferase: argJ.

[Reaction sequence 4]
Step 1: 3-Methyl-2-oxobutanoic acid + Acetyl-CoA => alpha-Isopropylmalate. alpha-Isopropylmalate + CoA <=> Acetyl-CoA + 3-Methyl-2-oxobutanoic acid + H2O (R01213, EC 2.3.3.13). Catalysed by 2-isopropylmalate synthase: E5R92_00280, E5R92_06380.
Step 2: alpha-Isopropylmalate => (2R,3S)-3-Isopropylmalate. alpha-Isopropylmalate <=> 2-Isopropylmaleate + H2O (R03968, EC 4.2.1.33). Catalysed by 3-isopropylmalate/(R)-2-methylmalate dehydratase large subunit: leuC (E5R92_05060); 3-isopropylmalate/(R)-2-methylmalate dehydratase small subunit: leuD (E5R92_05065). Then: (2R,3S)-3-Isopropylmalate <=> 2-Isopropylmaleate + H2O (R04001, EC 4.2.1.33). Catalysed by 3-isopropylmalate/(R)-2-methylmalate dehydratase large subunit: leuC; 3-isopropylmalate/(R)-2-methylmalate dehydratase small subunit: leuD.
Step 3: (2R,3S)-3-Isopropylmalate => 4-Methyl-2-oxopentanoate. (2R,3S)-3-Isopropylmalate + NAD+ <=> (2S)-2-Isopropyl-3-oxosuccinate + NADH + H+ (R04426, EC 1.1.1.85). Catalysed by 3-isopropylmalate dehydrogenase: leuB (E5R92_05070). Then: 4-Methyl-2-oxopentanoate + CO2 <=> (2S)-2-Isopropyl-3-oxosuccinate (R01652). Non-enzymatic.

[Reaction sequence 5 (genes listed for only part of it)]
Step 1: Pyruvate => (R)-2-Methylmalate. Reaction R07399. No gene is listed for this step.
Step 2: (R)-2-Methylmalate => 2-Methylmaleate. (R)-2-Methylmalate <=> 2-Methylmaleate + H2O (R03896, EC 4.2.1.35). Catalysed by 3-isopropylmalate/(R)-2-methylmalate dehydratase large subunit: leuC; 3-isopropylmalate/(R)-2-methylmalate dehydratase small subunit: leuD.
Step 3: 2-Methylmaleate => D-erythro-3-Methylmalate. 2-Methylmaleate + H2O <=> D-erythro-3-Methylmalate (R03898, EC 4.2.1.35). Catalysed by 3-isopropylmalate/(R)-2-methylmalate dehydratase large subunit: leuC; 3-isopropylmalate/(R)-2-methylmalate dehydratase small subunit: leuD.
Step 4: D-erythro-3-Methylmalate => 2-Oxobutanoate. 2-Oxobutanoate + CO2 + NADH + H+ <=> D-erythro-3-Methylmalate + NAD+ (R00994, EC 1.1.1.85). Catalysed by 3-isopropylmalate dehydrogenase: leuB.

[Further reactions]
* L-Aspartate => 4-Phospho-L-aspartate. ATP + L-Aspartate <=> ADP + 4-Phospho-L-aspartate (R00480, EC 2.7.2.4). Catalysed by aspartate kinase: E5R92_03595.
* 4-Phospho-L-aspartate => L-Aspartate 4-semialdehyde. L-Aspartate 4-semialdehyde + Orthophosphate + NADP+ <=> 4-Phospho-L-aspartate + NADPH + H+ (R02291, EC 1.2.1.11). Catalysed by aspartate-semialdehyde dehydrogenase: E5R92_05095.
* Links 2-Oxoglutarate + L-Phenylalanine and L-Glutamate + Phenylpyruvate. L-Phenylalanine + 2-Oxoglutarate <=> Phenylpyruvate + L-Glutamate (R00694, EC 2.6.1.1). Catalysed by aspartate aminotransferase: E5R92_04935, E5R92_05900.
* Links 2-Oxoglutarate + L-Tyrosine and L-Glutamate + 3-(4-Hydroxyphenyl)pyruvate. L-Tyrosine + 2-Oxoglutarate <=> 3-(4-Hydroxyphenyl)pyruvate + L-Glutamate (R00734, EC 2.6.1.1). Catalysed by aspartate aminotransferase: E5R92_04935, E5R92_05900.
* 2-Oxoglutarate => Succinyl-CoA. 2-Oxoglutarate + CoA + NAD+ <=> Succinyl-CoA + CO2 + NADH + H+ (R08549, EC 1.2.1.105). Catalysed by 2-oxoglutarate dehydrogenase E1 component: E5R92_05140; dihydrolipoyl dehydrogenase: lpdA (E5R92_05150); 2-oxoglutarate dehydrogenase E2 component (dihydrolipoamide succinyltransferase): odhB (E5R92_05145).
* 2-Oxoadipate => Glutaryl-CoA. 2-Oxoadipate + CoA + NAD+ <=> Glutaryl-CoA + CO2 + NADH + H+ (R01933, EC 1.2.1.-). Catalysed by dihydrolipoyl dehydrogenase: lpdA; 2-oxoglutarate dehydrogenase E2 component (dihydrolipoamide succinyltransferase): odhB.
* Pyruvate => Acetyl-CoA. Pyruvate + CoA + NAD+ <=> Acetyl-CoA + CO2 + NADH + H+ (R00209, EC 1.2.1.104). Catalysed by pyruvate dehydrogenase E1 component: aceE (E5R92_04160); dihydrolipoyl dehydrogenase: lpdA; pyruvate dehydrogenase E2 component (dihydrolipoyllysine-residue acetyltransferase): E5R92_04155.
* 3-Methyl-2-oxobutanoic acid => 2-Methylpropanoyl-CoA. 3-Methyl-2-oxobutanoic acid + CoA + NAD+ <=> 2-Methylpropanoyl-CoA + CO2 + NADH + H+ (R01210, EC 1.2.1.25). Catalysed by dihydrolipoyl dehydrogenase: lpdA.
* 2-Oxobutanoate <=> (S)-2-Aminobutanoate. (S)-2-Aminobutanoate + 2-Oxoglutarate <=> 2-Oxobutanoate + L-Glutamate (R10991, EC 2.6.1.42). Catalysed by branched-chain amino acid aminotransferase: E5R92_05865.
* (S)-3-Methyl-2-oxopentanoic acid => (S)-2-Methylbutanoyl-CoA. (S)-3-Methyl-2-oxopentanoic acid + CoA + NAD+ <=> (S)-2-Methylbutanoyl-CoA + CO2 + NADH + H+ (R03171, EC 1.2.1.25). Catalysed by dihydrolipoyl dehydrogenase: lpdA.
* Oxaloacetate <=> L-Aspartate. L-Aspartate + 2-Oxoglutarate <=> Oxaloacetate + L-Glutamate (R00355, EC 2.6.1.1). Catalysed by aspartate aminotransferase: E5R92_04935, E5R92_05900.
* alpha-Isopropylmalate => (2R,3S)-3-Isopropylmalate. (2R,3S)-3-Isopropylmalate <=> alpha-Isopropylmalate (R10170, EC 4.2.1.33). Catalysed by 3-isopropylmalate/(R)-2-methylmalate dehydratase large subunit: leuC; 3-isopropylmalate/(R)-2-methylmalate dehydratase small subunit: leuD.
* (2R,3S)-3-Isopropylmalate => 4-Methyl-2-oxopentanoate. (2R,3S)-3-Isopropylmalate + NAD+ <=> 4-Methyl-2-oxopentanoate + CO2 + NADH + H+ (R10052, EC 1.1.1.85). Catalysed by 3-isopropylmalate dehydrogenase: leuB.
* 4-Methyl-2-oxopentanoate <=> L-Leucine. L-Leucine + 2-Oxoglutarate <=> 4-Methyl-2-oxopentanoate + L-Glutamate (R01090, EC 2.6.1.42). Catalysed by branched-chain amino acid aminotransferase: E5R92_05865.
* 4-Methyl-2-oxopentanoate => 3-Methylbutanoyl-CoA. 4-Methyl-2-oxopentanoate + CoA + NAD+ <=> 3-Methylbutanoyl-CoA + CO2 + NADH + H+ (R01651, EC 1.2.1.25). Catalysed by dihydrolipoyl dehydrogenase: lpdA.
* 2-(2'-Methylthio)ethylmalic acid <=> 3-(2'-Methylthio)ethylmalic acid (R08620, EC 4.2.1.170). Catalysed by 3-isopropylmalate/(R)-2-methylmalate dehydratase large subunit: leuC.
* Links 2-Oxo-5-methylthiopentanoic acid and Homomethionine. 2-Oxo-5-methylthiopentanoic acid + L-Amino acid <=> Homomethionine + 2-Oxo acid (R08622, EC 2.6.1.-). Catalysed by branched-chain amino acid aminotransferase: E5R92_05865.
* 2-(3'-Methylthio)propylmalic acid <=> 3-(3'-Methylthio)propylmalic acid (R08624, EC 4.2.1.170). Catalysed by 3-isopropylmalate/(R)-2-methylmalate dehydratase large subunit: leuC.
* Links 2-Oxo-6-methylthiohexanoic acid and Dihomomethionine. 2-Oxo-6-methylthiohexanoic acid + L-Amino acid <=> Dihomomethionine + 2-Oxo acid (R08626, EC 2.6.1.-). Catalysed by branched-chain amino acid aminotransferase: E5R92_05865.
* 2-(4'-Methylthio)butylmalic acid <=> 3-(4'-Methylthio)butylmalic acid (R08628, EC 4.2.1.170). Catalysed by 3-isopropylmalate/(R)-2-methylmalate dehydratase large subunit: leuC.
* 2-(5'-Methylthio)pentylmalic acid <=> 3-(5'-Methylthio)pentylmalic acid (R08634, EC 4.2.1.170). Catalysed by 3-isopropylmalate/(R)-2-methylmalate dehydratase large subunit: leuC.
* 2-(6'-Methylthio)hexylmalic acid <=> 3-(6'-Methylthio)hexylmalic acid (R08641, EC 4.2.1.170). Catalysed by 3-isopropylmalate/(R)-2-methylmalate dehydratase large subunit: leuC.
* 2-(7'-Methylthio)heptylmalic acid <=> 3-(7'-Methylthio)heptylmalic acid (R08645, EC 4.2.1.170). Catalysed by 3-isopropylmalate/(R)-2-methylmalate dehydratase large subunit: leuC.

Name of this pathway: 2-Oxocarboxylic acid metabolism - Candidatus Pelagibacter giovannonii
KEGG pathway peg01210
Class: Pathway map

[Modules complete in this genome]
* Valine/isoleucine biosynthesis, pyruvate => valine / 2-oxobutanoate => isoleucine (M00019)
* Ornithine biosynthesis, glutamate => ornithine (M00028)
* Citrate cycle, first carbon oxidation, oxaloacetate => 2-oxoglutarate (M00010)
* Citrate cycle, second carbon oxidation, 2-oxoglutarate => oxaloacetate (M00011)
* Leucine biosynthesis, 2-oxoisovalerate => 2-oxoisocaproate (M00432)
* Pyruvate oxidation, pyruvate => acetyl-CoA (M00307)
